Pyrimidine metabolism in Actinomyces neuii subsp neuii DSM 8576
Subsystem of EMBL GEMs Actinomyces neuii subsp neuii DSM 8576, a genome-scale metabolic model of Actinomyces neuii subsp neuii DSM 8576. It holds 3 reactions and 2 genes.
The model file names no subsystems; reactions are grouped by the subsystem or pathway that their identifiers have in BiGG, VMH, KEGG or MetaCyc, so a group may be only a fragment of its pathway.

- CTP + H+ + H2O -> Ammonium + UTP in the cytosol. DCTP deaminase (EC 3.5.4.13), encoded by WP_024331804.1.
- Cytidine + ITP -> CMP + H+ + IDP in the cytosol. ITP:cytidine 5'-phosphotransferase (EC 2.7.1.48), encoded by WP_024331986.1.
- ITP + Uridine -> H+ + IDP + UMP in the cytosol. Uridine kinase (ITP:Uridine) (EC 2.7.1.48), encoded by WP_024331986.1.

Genes: WP_024331804.1, WP_024331986.1